# Nucleotide excision repair - Streptococcus thermophilus ND03
KEGG pathway stn03420
Organism: Streptococcus thermophilus ND03 (Prokaryotes > Bacteria > Bacilli > Streptococcus)
The steps and any description are KEGG's general ones. This genome's genes are matched to them by orthology.
Class: Genetic Information Processing > Replication and repair

Genes
  STND_0006: Transcription-repair coupling factor (Superfamily II helicase) [K03723; EC 5.6.2.4]
  STND_1682: Excinuclease ABC subunit A [K03701]
  STND_1428: excinuclease ABC subunit B [K03702]
  STND_1252: Excinuclease ABC subunit C [K03703]
  STND_0944: ATP-dependent DNA helicase PcrA [K03657; EC 5.6.2.4]
  STND_1696: DNA polymerase I [K02335; EC 2.7.7.7]
  STND_1488: DNA ligase [K01972; EC 6.5.1.2]
